One subsystem of The Consensus Genome-Scale Metabolic Model of Yeast (SysBioChalmers/workshops), a genome-scale metabolic model of Saccharomyces cerevisiae S288C: 18 reactions and 12 genes.

- acetaldehyde + H2O + NADP(+) => acetate + 2 H+ + NADPH in the cytoplasm. aldehyde dehydrogenase (acetaldehyde, NADP) (EC 1.2.1.4), encoded by ALD6. KEGG R00711; MetaNetX MNXR95750.
- acetaldehyde + H2O + NAD => acetate + 2 H+ + NADH in the mitochondrion. aldehyde dehydrogenase (acetylaldehyde, NAD) (EC 1.2.1.5), encoded by ALD4. KEGG R00710; MetaNetX MNXR95749.
- acetaldehyde + H2O + NADP(+) => acetate + 2 H+ + NADPH in the mitochondrion. aldehyde dehydrogenase (acetylaldehyde, NADP) (EC 1.2.1.5), encoded by ALD5 or ALD4. KEGG R00711; MetaNetX MNXR95750.
- H2O + indol-3-ylacetaldehyde + NAD => 2 H+ + indole-3-acetate + NADH in the mitochondrion. aldehyde dehydrogenase (indole-3-acetaldehyde, NAD) (EC 1.2.1.5), encoded by ALD4. KEGG R02678; MetaNetX MNXR95744.
- H2O + indol-3-ylacetaldehyde + NADP(+) => 2 H+ + indole-3-acetate + NADPH in the cytoplasm. aldehyde dehydrogenase (indole-3-acetaldehyde, NADP) (EC 1.2.1.4), encoded by ALD6. MetaNetX MNXR95746.
- H2O + indol-3-ylacetaldehyde + NADP(+) => 2 H+ + indole-3-acetate + NADPH in the mitochondrion. aldehyde dehydrogenase (indole-3-acetaldehyde, NADP) (EC 1.2.1.5), encoded by ALD5 or ALD4. MetaNetX MNXR95746.
- H2O + NAD + phenylacetaldehyde => 2 H+ + NADH + phenylacetic acid in the cytoplasm. aldehyde dehydrogenase (phenylacetaldehyde, NAD) (EC 1.2.1.3), encoded by ALD3 or ALD2. KEGG R02536; MetaNetX MNXR95743.
- 4-aminobutanal + H2O + NAD => gamma-aminobutyrate + 2 H+ + NADH in the mitochondrion. Aminobutyraldehyde dehydrogenase (EC 1.2.1.5), encoded by ALD4. KEGG R02549; MetaNetX MNXR95191.
- H2O + N(1)-acetylspermine + oxygen => 3-aminopropanal + hydrogen peroxide + N(1)-acetylspermidine in the cytoplasm. poylamine oxidase (EC 1.5.3.17), encoded by FMS1. MetaNetX MNXR103058.
- 3-aminopropanal + H2O + NAD => beta-alanine + 2 H+ + NADH in the cytoplasm. aldehyde dehydrogenase (3-aminopropanal, NAD) (EC 1.2.1.3), encoded by HFD1 or ALD3 or ALD2. MetaNetX MNXR95748.
- (R)-pantoate + ATP + beta-alanine => (R)-pantothenate + AMP + diphosphate + H+ in the cytoplasm. pantothenate synthase (EC 6.3.2.1), encoded by PAN6. KEGG R02473; MetaNetX MNXR102345.
- H2O + N(1)-acetylspermidine + oxygen => 3-aminopropanal + hydrogen peroxide + N-acetylputrescine in the cytoplasm. polyamine oxidase (EC 1.5.3.17), encoded by FMS1. MetaNetX MNXR103057.
- putrescine + S-adenosylmethioninamine => 5'-S-methyl-5'-thioadenosine + H+ + spermidine in the cytoplasm. spermidine synthase (EC 2.5.1.16), encoded by SPE3. KEGG R01920; MetaNetX MNXR95860.
- S-adenosylmethioninamine + spermidine => 5'-S-methyl-5'-thioadenosine + H+ + spermine in the cytoplasm. spermine synthase (EC 2.5.1.22), encoded by SPE4. KEGG R02869; MetaNetX MNXR96042.
- H2O + oxygen + spermine => 3-aminopropanal + hydrogen peroxide + spermidine in the cytoplasm. poylamine oxidase (EC 1.5.3.17), encoded by FMS1. MetaNetX MNXR103059.
- acetaldehyde + H2O + NAD => acetate + H+ + NADH in the cytoplasm. acetaldehyde dehydrogenase (EC 1.2.1.3), encoded by HFD1 or ALD2 or ALD5 or ALD4. KEGG R00711; MetaNetX MNXR95750.
- 2-oxoglutarate + gamma-aminobutyrate => L-glutamate + succinic semialdehyde in the cytoplasm. 4-aminobutyrate transaminase (EC 2.6.1.19), encoded by UGA1. KEGG R01648; MetaNetX MNXR95186.
- H+ + L-glutamate => CO2 + gamma-aminobutyrate in the cytoplasm. glutamate decarboxylase (EC 4.1.1.15), encoded by GAD1. KEGG R00261; MetaNetX MNXR95942.

Subsystem: beta-Alanine metabolism